Path2Models BMID000000141100: Toluene degradation
Organism: Dickeya dadantii (strain Ech703)
5 reactions and 4 genes.
The model assigns no subsystems; reactions are grouped by the KEGG pathway of their KEGG reaction, so a group may be only a fragment of its pathway. Arrows are two-way because the pipeline did not curate directions.

1. dienelactone hydrolase, EC 3.1.1.45
   H2O + 3-Chloro-2-methyldienelactone ⇌ H(+) + 3-chloro-2-methyl-maleylacetate  (intracellular)
   Genes: Dd703_0186

2. dienelactone hydrolase, EC 3.1.1.-, 3.1.1.45
   H2O + 2-chloro-5-methyl-dienelactone ⇌ H(+) + 2-chloro-5-methyl-maleylacetate  (intracellular)
   Genes: Dd703_0186

3. Toluene,NADPH:oxogen oxidoreductase (3-hydroxylating), EC 1.14.13.-
   H2O + 3-phenylphenol + NADP(+) ⇌ H(+) + dioxygen + NADPH + toluene  (intracellular)
   Genes: Dd703_1153

4. R09226, EC 3.1.1.-, 3.1.1.24
   H2O + 4-methyl-3-oxoadipate-enol-lactone ⇌ H(+) + 4-methyl-3-oxoadipate  (intracellular)
   Genes: MetaCyc_GHJU_1441_MONOMER

5. R05599, EC 4.2.1.-
   H2O + (E)-2-benzylidenesuccinyl-CoA(5-) ⇌ 2-carboxymethyl-3-hydroxyphenylpropionyl-CoA  (intracellular)
   Genes: MetaCyc_GHJU_1401_MONOMER